A KEGG organism pathway
Organism: Burkholderia pseudomallei 1106a (Prokaryotes > Bacteria > Betaproteobacteria > Burkholderia)
Genes are placed on KEGG's reference pathway by orthology. The organism may not use every step.
Only part of this genome's gene assignments is listed here.

Reaction sequence 1 (genes listed for only part of it):
1. UDP-N-acetyl-alpha-D-glucosamine => UDP-3-O-(3-hydroxytetradecanoyl)-N-acetylglucosamine. (3R)-3-Hydroxytetradecanoyl-[acyl-carrier protein] + UDP-N-acetyl-alpha-D-glucosamine <=> Acyl-carrier protein + UDP-3-O-(3-hydroxytetradecanoyl)-N-acetylglucosamine (R04567, EC 2.3.1.129). Catalysed by UDP-N-acetylglucosamine acyltransferase: lpxA (BURPS1106A_2480).
2. UDP-3-O-(3-hydroxytetradecanoyl)-N-acetylglucosamine => UDP-3-O-(3-hydroxytetradecanoyl)-D-glucosamine. UDP-3-O-(3-hydroxytetradecanoyl)-N-acetylglucosamine + H2O <=> UDP-3-O-(3-hydroxytetradecanoyl)-D-glucosamine + Acetate (R04587, EC 3.5.1.108). Catalysed by UDP-3-O-[3-hydroxymyristoyl] N-acetylglucosamine deacetylase: lpxC (BURPS1106A_3543).
3. UDP-3-O-(3-hydroxytetradecanoyl)-D-glucosamine => UDP-2,3-bis(3-hydroxytetradecanoyl)glucosamine. UDP-3-O-(3-hydroxytetradecanoyl)-D-glucosamine + (3R)-3-Hydroxytetradecanoyl-[acyl-carrier protein] <=> UDP-2,3-bis(3-hydroxytetradecanoyl)glucosamine + Acyl-carrier protein (R04550, EC 2.3.1.191). Catalysed by UDP-3-O-[3-hydroxymyristoyl] glucosamine N-acyltransferase: lpxD (BURPS1106A_2482).
4. UDP-2,3-bis(3-hydroxytetradecanoyl)glucosamine => Lipid X. UDP-2,3-bis(3-hydroxytetradecanoyl)glucosamine + H2O <=> UMP + Lipid X (R04549, EC 3.6.1.54). Catalysed by UDP-2,3-diacylglucosamine hydrolase: lpxH (BURPS1106A_2600).
5. UDP-2,3-bis(3-hydroxytetradecanoyl)glucosamine + Lipid X => Lipid A disaccharide. UDP-2,3-bis(3-hydroxytetradecanoyl)glucosamine + Lipid X <=> UDP + Lipid A disaccharide (R04606, EC 2.4.1.182). Catalysed by lipid-A-disaccharide synthase: lpxB (BURPS1106A_2479).
6. Lipid A disaccharide => 2,3,2'3'-Tetrakis(3-hydroxytetradecanoyl)-D-glucosaminyl-1,6-beta-D-glucosamine 1,4'-bisphosphate. ATP + Lipid A disaccharide <=> ADP + 2,3,2'3'-Tetrakis(3-hydroxytetradecanoyl)-D-glucosaminyl-1,6-beta-D-glucosamine 1,4'-bisphosphate (R04657, EC 2.7.1.130). Catalysed by tetraacyldisaccharide 4'-kinase: lpxK (BURPS1106A_0930).
7. 2,3,2'3'-Tetrakis(3-hydroxytetradecanoyl)-D-glucosaminyl-1,6-beta-D-glucosamine 1,4'-bisphosphate => 3-Deoxy-D-manno-octulosonyl-lipid IV(A). 2,3,2'3'-Tetrakis(3-hydroxytetradecanoyl)-D-glucosaminyl-1,6-beta-D-glucosamine 1,4'-bisphosphate + CMP-3-deoxy-D-manno-octulosonate <=> 3-Deoxy-D-manno-octulosonyl-lipid IV(A) + CMP (R04658, EC 2.4.99.12). Catalysed by 3-deoxy-D-manno-octulosonic-acid transferase: waaA (BURPS1106A_3116).
8. 3-Deoxy-D-manno-octulosonyl-lipid IV(A) => KDO2-lipid IVA. 3-Deoxy-D-manno-octulosonyl-lipid IV(A) + CMP-3-deoxy-D-manno-octulosonate <=> KDO2-lipid IVA + CMP (R05074, EC 2.4.99.13). Catalysed by 3-deoxy-D-manno-octulosonic-acid transferase: waaA.
9. KDO2-lipid IVA => Lauroyl-KDO2-lipid IV(A). Dodecanoyl-[acyl-carrier protein] + KDO2-lipid IVA <=> Lauroyl-KDO2-lipid IV(A) + Acyl-carrier protein (R05146, EC 2.3.1.241). Catalysed by Kdo2-lipid IVA lauroyltransferase/acyltransferase: htrB (BURPS1106A_0210).
10. Lauroyl-KDO2-lipid IV(A) => KDO2-lipid A. Reaction R05075.

Further reactions:
Lipid IVB => Deacyl-lipid IVB. Lipid IVB + H2O <=> Deacyl-lipid IVB + (R)-3-Hydroxymyristic acid (R12198, EC 3.1.1.-). Catalysed by lipid A 3-O-deacylase: BURPS1106A_0565.
2,3,2'3'-Tetrakis(3-hydroxytetradecanoyl)-D-glucosaminyl-1,6-beta-D-glucosamine 1,4'-bisphosphate => Deacyl-lipid IVA. 2,3,2'3'-Tetrakis(3-hydroxytetradecanoyl)-D-glucosaminyl-1,6-beta-D-glucosamine 1,4'-bisphosphate + H2O <=> Deacyl-lipid IVA + (R)-3-Hydroxymyristic acid (R12199, EC 3.1.1.-). Catalysed by lipid A 3-O-deacylase: BURPS1106A_0565.
Octadecanoyl-[acyl-carrier protein] + H. pylori KDO2-lipid IVA <=> Stearoyl-KDO2-lipid IVA + Acyl-carrier protein (R12193, EC 2.3.1.-). Catalysed by Kdo2-lipid IVA lauroyltransferase/acyltransferase: htrB.
3-Deoxy-D-manno-octulosonyl-lipid IV(A) + CMP-3-deoxy-D-manno-octulosonate <=> Di[3-deoxy-D-manno-octulosonyl]-lipid IV(A) + CMP (R06285, EC 2.4.99.13). Catalysed by 3-deoxy-D-manno-octulosonic-acid transferase: waaA.

Other genes on the map:
BURPS1106A_1212: putative lipopolysaccharide heptosyltransferase III [K02849; EC 2.4.99.25]

Name of this pathway: Lipopolysaccharide biosynthesis - Burkholderia pseudomallei 1106a
KEGG pathway bpl00540
Class: Metabolism > Glycan biosynthesis and metabolism
